bin_026 (David-Lee86/min-com-choc): ubiquinol-10 biosynthesis (prokaryotic)
Organism: an organism or community that the file does not name
8 reactions and 12 genes.

reaction | equation | compartment | EC | gene rule | PMID
4-hydroxybenzoate decaprenyltransferase | all-trans-decaprenyl diphosphate + 4-Hydroxybenzoate => 4-hydroxy-3-decaprenylbenzoate + diphosphate | cytosol | - | (bin_026_contig11_1158_1601_+) or (bin_026_contig317_6777_7553_+) or (bin_026_contig11_1516_1998_+) | -
RXN-9231 | H+ + 4-hydroxy-3-decaprenylbenzoate => 2-decaprenylphenol + CO2 | cytosol | - | bin_026_contig442_1873_3267_+ | -
RXN-9232 | 2-decaprenylphenol + dioxygen + NADPH + H+ => 3-(all-trans-decaprenyl)benzene-1,2-diol + H2O + NADP+ | cytosol | - | - | -
RXN-9233 | S-adenosyl-L-methionine + 3-(all-trans-decaprenyl)benzene-1,2-diol => H+ + 6-(all-trans-decaprenyl)-2-methoxy-phenol + S-adenosyl-L-homocysteine | cytosol | - | bin_026_contig3_3_248_+ | -
RXN-9234 | 6-(all-trans-decaprenyl)-2-methoxy-phenol + dioxygen + NADPH + H+ => all trans-decaprenyl-2-methoxy-6-1,4-benzoquinol + H2O + NADP+ | cytosol | - | - | -
RXN-9235 | S-adenosyl-L-methionine + all trans-decaprenyl-2-methoxy-6-1,4-benzoquinol => H+ + 6-methoxy-3-methyl-2-all-trans-decaprenyl-1,4-benzoquinol + S-adenosyl-L-homocysteine | cytosol | - | (bin_026_contig16_5635_5919_-) or (bin_026_contig420_5458_6213_-) or (bin_026_contig238_726_1016_-) or (bin_026_contig16_5169_5570_-) or (bin_026_contig238_1078_1482_-) | -
3-demethoxyubiquinol 3-hydroxylase | 6-methoxy-3-methyl-2-all-trans-decaprenyl-1,4-benzoquinol + dioxygen + a reduced two electron carrier => 3-demethylubiquinol-10 + H2O + an oxidized electron carrier | cytosol | - | (bin_026_contig157_9809_10093_+) or (bin_026_contig157_9368_9577_+) | -
3-demethylubiquinone-10 3-O-methyltransferase | S-adenosyl-L-methionine + 3-demethylubiquinol-10 => H+ + ubiquinol-10 + S-adenosyl-L-homocysteine | cytosol | - | bin_026_contig3_3_248_+ | -